lane122s000605_bin.3.p (franciscozorrilla/soil_auxo): Cell Envelope Biosynthesis
Organism: an organism or community that the file does not name
40 reactions and 31 genes.
The model file names no subsystems; reactions are grouped by the subsystem or pathway that their identifiers have in BiGG, VMH, KEGG or MetaCyc, so a group may be only a fragment of its pathway.

- (R)-3-Hydroxyoctanoyl-[acyl-carrier protein] -> H2O + Trans-Oct-2-enoyl-[acyl-carrier protein] in the cytosol. 3-hydroxyacyl-[acyl-carrier-protein] dehydratase (n-C8:0) (EC 2.3.1.-, 2.3.1.85, 2.3.1.86, 4.2.1.58, 4.2.1.59, 4.2.1.61), encoded by NODE_1019_length_2275_cov_1_306187_1.
- H+ + NADH + Trans-Oct-2-enoyl-[acyl-carrier protein] -> NAD+ + Octanoyl-ACP (n-C8:0ACP) in the cytosol. Enoyl-[acyl-carrier-protein] reductase (NADH) (n-C8:0) (EC 2.3.1.-), encoded by NODE_1866_length_1186_cov_1_738503_1 or NODE_315_length_4337_cov_1_569953_1.
- H2O + Octanoyl-ACP (n-C8:0ACP) -> Acyl carrier protein + H+ + Octanoate (n-C8:0) in the cytosol. Fatty-acyl-ACP hydrolase (EC 3.1.2.21), no gene assigned.
- Acyl carrier protein + ATP + Tetradecenoate (n-C14:1) -> AMP + Diphosphate + Cis-tetradec-7-enoyl-[acyl-carrier protein] (n-C14:1) in the cytosol. Acyl-[acyl-carrier-protein] synthetase  (n-C14:1) (EC 6.2.1.20), encoded by NODE_1766_length_1384_cov_1_140780_1 or NODE_250_length_4807_cov_1_906131_5.
- Acyl carrier protein + ATP + Hexadecenoate (n-C16:1) -> AMP + Cis-hexadec-9-enoyl-[acyl-carrier protein] (n-C16:1) + Diphosphate in the cytosol. Acyl-[acyl-carrier-protein] synthetase  (n-C16:1), encoded by NODE_1766_length_1384_cov_1_140780_1 or NODE_250_length_4807_cov_1_906131_5.
- Acyl carrier protein + ATP + Dodecanoate (n-C12:0) -> AMP + Dodecanoyl-ACP (n-C12:0ACP) + Diphosphate in the cytosol. Acyl-[acyl-carrier-protein] synthetase  (n-C12:0) (EC 6.2.1.), encoded by NODE_1766_length_1384_cov_1_140780_1 or NODE_250_length_4807_cov_1_906131_5.
- Acyl carrier protein + ATP + Octanoate (n-C8:0) -> AMP + Octanoyl-ACP (n-C8:0ACP) + Diphosphate in the cytosol. Acyl-[acyl-carrier-protein] synthetase  (n-C8:0) (EC 6.2.1.), encoded by NODE_1766_length_1384_cov_1_140780_1 or NODE_250_length_4807_cov_1_906131_5.
- H+ + NADPH + Trans-Oct-2-enoyl-[acyl-carrier protein] -> NADP+ + Octanoyl-ACP (n-C8:0ACP) in the cytosol. Enoyl-[acyl-carrier-protein] reductase (NADPH) (n-C8:0) (EC 2.3.1.86), encoded by NODE_1866_length_1186_cov_1_738503_1.
- 2 D-Alanine + ATP <-> ADP + D-Alanyl-D-alanine + H+ + Phosphate in the cytosol. D-alanine-D-alanine ligase (reversible) (EC 6.3.2.4), encoded by NODE_150_length_5669_cov_2_311516_1 or NODE_201_length_5189_cov_2_301448_5 or NODE_990_length_2312_cov_2_357047_1 or NODE_990_length_2312_cov_2_357047_2.
- D-Alanyl-D-alanine + ATP + UDP-N-acetylmuramoyl-L-alanyl-D-gamma-glutamyl-meso-2,6-diaminopimelate -> ADP + H+ + Phosphate + UDP-N-acetylmuramoyl-L-alanyl-D-glutamyl-meso-2,6-diaminopimeloyl-D-alanyl-D-alanine in the cytosol. UDP-N-acetylmuramoyl-L-alanyl-D-glutamyl-meso-2,6-diaminopimeloyl-D-alanyl-D-alanine synthetase (EC 6.3.2.10), encoded by NODE_100_length_6497_cov_1_964953_7.
- Undecaprenyl phosphate + UDP-N-acetylmuramoyl-L-alanyl-D-glutamyl-meso-2,6-diaminopimeloyl-D-alanyl-D-alanine -> Undecaprenyl-diphospho-N-acetylmuramoyl-L-alanyl-D-glutamyl-meso-2,6-diaminopimeloyl-D-alanyl-D-alanine + UMP in the cytosol. Phospho-N-acetylmuramoyl-pentapeptide-transferase (meso-2,6-diaminopimelate) (EC 2.7.8.13), encoded by NODE_100_length_6497_cov_1_964953_6.
- UDP-N-acetyl-D-glucosamine + Undecaprenyl-diphospho-N-acetylmuramoyl-L-alanyl-D-glutamyl-meso-2,6-diaminopimeloyl-D-alanyl-D-alanine -> H+ + Undecaprenyl-diphospho-N-acetylmuramoyl-(N-acetylglucosamine)-L-ala-D-glu-meso-2,6-diaminopimeloyl-D-ala-D-ala + UDP in the cytosol. UDP-N-acetylglucosamine-N-acetylmuramyl-(pentapeptide)pyrophosphoryl-undecaprenol N-acetylglucosamine transferase (EC 2.4.1.227), encoded by NODE_100_length_6497_cov_1_964953_4.
- ATP [cytosol] + CoA [cytosol] + Decanoate (n-C10:0) [periplasm] + H+ [periplasm] -> AMP [cytosol] + Decanoyl-CoA (n-C10:0CoA) [cytosol] + H+ [cytosol] + Diphosphate [cytosol]. Fatty-acid-CoA ligase (decanoate transport via vectoral Co-A coupling), encoded by NODE_22_length_10009_cov_2_758055_1 or NODE_437_length_3761_cov_1_973398_1 or NODE_62_length_7519_cov_2_053480_5 or NODE_742_length_2772_cov_1_258627_1 or NODE_939_length_2369_cov_2_001309_3.
- ATP [cytosol] + CoA [cytosol] + Dodecanoate (n-C12:0) [periplasm] + H+ [periplasm] -> AMP [cytosol] + Dodecanoyl-CoA (n-C12:0CoA) [cytosol] + H+ [cytosol] + Diphosphate [cytosol]. Fatty-acid-CoA ligase (dodecanoate transport via vectoral Co-A coupling), encoded by NODE_22_length_10009_cov_2_758055_1 or NODE_437_length_3761_cov_1_973398_1 or NODE_62_length_7519_cov_2_053480_5 or NODE_742_length_2772_cov_1_258627_1 or NODE_939_length_2369_cov_2_001309_3.
- Dodecanoyl-CoA (n-C12:0CoA) + H2O -> CoA + Dodecanoate (n-C12:0) + H+ in the cytosol. Fatty-acid-CoA thioesterase (dodecanoate) (EC 3.1.2.2), no gene assigned.
- ATP [cytosol] + CoA [cytosol] + H+ [periplasm] + Tetradecanoate (n-C14:0) [periplasm] -> AMP [cytosol] + H+ [cytosol] + Diphosphate [cytosol] + Tetradecanoyl-CoA (n-C14:0CoA) [cytosol]. Fatty-acid-CoA ligase (tetradecanoate transport via vectoral Co-A coupling), encoded by NODE_22_length_10009_cov_2_758055_1 or NODE_437_length_3761_cov_1_973398_1 or NODE_62_length_7519_cov_2_053480_5 or NODE_742_length_2772_cov_1_258627_1 or NODE_939_length_2369_cov_2_001309_3.
- H2O + Tetradecanoyl-CoA (n-C14:0CoA) -> CoA + H+ + Tetradecanoate (n-C14:0) in the cytosol. Fatty-acid-CoA thioesterase (tetradecanoate) (EC 3.1.2.2), no gene assigned.
- ATP [cytosol] + CoA [cytosol] + H+ [periplasm] + Tetradecenoate (n-C14:1) [periplasm] -> AMP [cytosol] + H+ [cytosol] + Diphosphate [cytosol] + Tetradecenoyl-CoA (n-C14:1CoA) [cytosol]. Fatty-acid-CoA ligase (tetradecenoate transport via vectoral Co-A coupling), encoded by NODE_22_length_10009_cov_2_758055_1 or NODE_437_length_3761_cov_1_973398_1 or NODE_62_length_7519_cov_2_053480_5 or NODE_742_length_2772_cov_1_258627_1 or NODE_939_length_2369_cov_2_001309_3.
- ATP [cytosol] + CoA [cytosol] + H+ [periplasm] + Hexadecanoate (n-C16:0) [periplasm] -> AMP [cytosol] + H+ [cytosol] + Palmitoyl-CoA (n-C16:0CoA) [cytosol] + Diphosphate [cytosol]. Fatty-acid-CoA ligase (hexadecanoate transport via vectoral Co-A coupling), encoded by NODE_22_length_10009_cov_2_758055_1 or NODE_437_length_3761_cov_1_973398_1 or NODE_62_length_7519_cov_2_053480_5 or NODE_742_length_2772_cov_1_258627_1 or NODE_939_length_2369_cov_2_001309_3.
- ATP [cytosol] + CoA [cytosol] + H+ [periplasm] + Hexadecenoate (n-C16:1) [periplasm] -> AMP [cytosol] + H+ [cytosol] + Hexadecenoyl-CoA (n-C16:1CoA) [cytosol] + Diphosphate [cytosol]. Fatty-acid-CoA ligase (hexadecenoate transport via vectoral Co-A coupling), encoded by NODE_22_length_10009_cov_2_758055_1 or NODE_437_length_3761_cov_1_973398_1 or NODE_62_length_7519_cov_2_053480_5 or NODE_742_length_2772_cov_1_258627_1 or NODE_939_length_2369_cov_2_001309_3.
- H2O + Hexadecenoyl-CoA (n-C16:1CoA) -> CoA + H+ + Hexadecenoate (n-C16:1) in the cytosol. Fatty-acid-CoA thioesterase (hexadecenoate), no gene assigned.
- ATP [cytosol] + CoA [cytosol] + H+ [periplasm] + Octadecanoate (n-C18:0) [periplasm] -> AMP [cytosol] + H+ [cytosol] + Diphosphate [cytosol] + Stearoyl-CoA (n-C18:0CoA) [cytosol]. Fatty-acid-CoA ligase (octadecanoate transport via vectoral Co-A coupling), encoded by NODE_22_length_10009_cov_2_758055_1 or NODE_437_length_3761_cov_1_973398_1 or NODE_62_length_7519_cov_2_053480_5 or NODE_742_length_2772_cov_1_258627_1 or NODE_939_length_2369_cov_2_001309_3.
- ATP [cytosol] + CoA [cytosol] + H+ [periplasm] + Octadecenoate (n-C18:1) [periplasm] -> AMP [cytosol] + H+ [cytosol] + Octadecenoyl-CoA (n-C18:1CoA) [cytosol] + Diphosphate [cytosol]. Fatty-acid-CoA ligase (octadecenoate transport via vectoral Co-A coupling), encoded by NODE_22_length_10009_cov_2_758055_1 or NODE_437_length_3761_cov_1_973398_1 or NODE_62_length_7519_cov_2_053480_5 or NODE_742_length_2772_cov_1_258627_1 or NODE_939_length_2369_cov_2_001309_3.
- H2O + Octadecenoyl-CoA (n-C18:1CoA) -> CoA + H+ + Octadecenoate (n-C18:1) in the cytosol. Fatty-acid-CoA thioesterase (octadecenoate), no gene assigned.
- ATP [cytosol] + CoA [cytosol] + H+ [periplasm] + Hexanoate (n-C6:0) [periplasm] -> AMP [cytosol] + H+ [cytosol] + Hexanoyl-CoA (n-C6:0CoA) [cytosol] + Diphosphate [cytosol]. Fatty-acid-CoA ligase (hexanoate transport via vectoral Co-A coupling), encoded by NODE_22_length_10009_cov_2_758055_1 or NODE_437_length_3761_cov_1_973398_1 or NODE_62_length_7519_cov_2_053480_5 or NODE_742_length_2772_cov_1_258627_1 or NODE_939_length_2369_cov_2_001309_3.
- ATP [cytosol] + CoA [cytosol] + H+ [periplasm] + Octanoate (n-C8:0) [periplasm] -> AMP [cytosol] + H+ [cytosol] + Octanoyl-CoA (n-C8:0CoA) [cytosol] + Diphosphate [cytosol]. Fatty-acid-CoA ligase (octanoate transport via vectoral Co-A coupling), encoded by NODE_22_length_10009_cov_2_758055_1 or NODE_437_length_3761_cov_1_973398_1 or NODE_62_length_7519_cov_2_053480_5 or NODE_742_length_2772_cov_1_258627_1 or NODE_939_length_2369_cov_2_001309_3.
- Acetyl-CoA + D-Glucosamine 1-phosphate -> N-Acetyl-D-glucosamine 1-phosphate + CoA + H+ in the cytosol. Glucosamine-1-phosphate N-acetyltransferase (EC 2.3.1.157, 2.3.1.4), encoded by NODE_676_length_2977_cov_1_575517_1 or NODE_804_length_2642_cov_1_674854_2.
- N-Acetyl-D-glucosamine 1-phosphate + H+ + UTP -> Diphosphate + UDP-N-acetyl-D-glucosamine in the cytosol. UDP-N-acetylglucosamine diphosphorylase (EC 2.7.7.23), encoded by NODE_676_length_2977_cov_1_575517_1 or NODE_804_length_2642_cov_1_674854_2.
- Phosphoenolpyruvate + UDP-N-acetyl-D-glucosamine -> Phosphate + UDP-N-acetyl-3-O-(1-carboxyvinyl)-D-glucosamine in the cytosol. UDP-N-acetylglucosamine 1-carboxyvinyltransferase (EC 2.5.1.7), encoded by NODE_355_length_4160_cov_1_791330_4 or NODE_619_length_3143_cov_2_060665_5.
- H+ + NADPH + UDP-N-acetyl-3-O-(1-carboxyvinyl)-D-glucosamine -> NADP+ + UDP-N-acetylmuramate in the cytosol. UDP-N-acetylenolpyruvoylglucosamine reductase (EC 1.3.1.98), encoded by NODE_100_length_6497_cov_1_964953_2.
- L-Alanine + ATP + UDP-N-acetylmuramate -> ADP + H+ + Phosphate + UDP-N-acetylmuramoyl-L-alanine in the cytosol. UDP-N-acetylmuramoyl-L-alanine synthetase (EC 6.3.2.8), encoded by NODE_100_length_6497_cov_1_964953_3.
- ATP + D-Glutamate + UDP-N-acetylmuramoyl-L-alanine -> ADP + H+ + Phosphate + UDP-N-acetylmuramoyl-L-alanyl-D-glutamate in the cytosol. UDP-N-acetylmuramoyl-L-alanyl-D-glutamate synthetase (EC 6.3.2.9), encoded by NODE_33_length_8981_cov_1_793239_2.
- Meso-2,6-Diaminoheptanedioate + ATP + UDP-N-acetylmuramoyl-L-alanyl-D-glutamate -> ADP + H+ + Phosphate + UDP-N-acetylmuramoyl-L-alanyl-D-gamma-glutamyl-meso-2,6-diaminopimelate in the cytosol. UDP-N-acetylmuramoyl-L-alanyl-D-glutamyl-meso-2,6-diaminopimelate synthetase (EC 6.3.2.13), encoded by NODE_17_length_10792_cov_2_075968_9.
- D-Glucose 1-phosphate + H+ + UTP -> Diphosphate + UDPglucose in the cytosol. UTP-glucose-1-phosphate uridylyltransferase (irreversible) (EC 2.7.7.64, 2.7.7.9), encoded by NODE_676_length_2977_cov_1_575517_1.
- D-Fructose 6-phosphate + L-Glutamine -> D-Glucosamine 6-phosphate + L-Glutamate in the cytosol. Glutamine-fructose-6-phosphate transaminase (EC 2.6.1.16), encoded by NODE_3_length_18749_cov_1_599400_1.
- D-Glucosamine 1-phosphate <-> D-Glucosamine 6-phosphate in the cytosol. Phosphoglucosamine mutase (EC 5.4.2.10), encoded by NODE_1624_length_1596_cov_3_358789_2.
- H2O + 1D-myo-Inositol 1-phosphate -> Myo-Inositol + Phosphate in the cytosol. Myo-inositol 1-phosphatase (EC 3.1.3.25), encoded by NODE_1111_length_2142_cov_0_938983_2 or NODE_1271_length_1956_cov_1_648749_2.
- H2O + Undecaprenyl diphosphate -> H+ + Phosphate + Undecaprenyl phosphate in the cytosol. Undecaprenyl-diphosphatase, encoded by NODE_461_length_3703_cov_1_668229_3.
- GDP-D-mannose + H2O -> GMP + 2 H+ + D-Mannose 1-phosphate in the cytosol. GDP-mannose phyrophosphatase (EC 3.6.1.-, 3.6.1.21), no gene assigned.
- GDP + H+ + D-Mannose 1-phosphate -> GDP-D-mannose + Phosphate in the cytosol. Mannose-1-phosphate guanylyltransferase (GDP) (EC 2.7.7.22), encoded by NODE_1_length_21590_cov_1_965649_10.

Genes: NODE_1019_length_2275_cov_1_306187_1, NODE_1766_length_1384_cov_1_140780_1, NODE_250_length_4807_cov_1_906131_5, NODE_150_length_5669_cov_2_311516_1, NODE_201_length_5189_cov_2_301448_5, NODE_990_length_2312_cov_2_357047_1, NODE_990_length_2312_cov_2_357047_2, NODE_1866_length_1186_cov_1_738503_1, NODE_315_length_4337_cov_1_569953_1, NODE_22_length_10009_cov_2_758055_1, NODE_437_length_3761_cov_1_973398_1, NODE_62_length_7519_cov_2_053480_5, NODE_742_length_2772_cov_1_258627_1, NODE_939_length_2369_cov_2_001309_3, NODE_676_length_2977_cov_1_575517_1, NODE_804_length_2642_cov_1_674854_2, NODE_3_length_18749_cov_1_599400_1, NODE_1_length_21590_cov_1_965649_10, NODE_1111_length_2142_cov_0_938983_2, NODE_1271_length_1956_cov_1_648749_2, NODE_100_length_6497_cov_1_964953_6, NODE_1624_length_1596_cov_3_358789_2, NODE_17_length_10792_cov_2_075968_9, NODE_355_length_4160_cov_1_791330_4, NODE_619_length_3143_cov_2_060665_5, NODE_100_length_6497_cov_1_964953_4, NODE_33_length_8981_cov_1_793239_2, NODE_100_length_6497_cov_1_964953_3, NODE_100_length_6497_cov_1_964953_2, NODE_461_length_3703_cov_1_668229_3, NODE_100_length_6497_cov_1_964953_7